A KEGG organism pathway
Organism: Streptococcus suis ST1 (serotype 1) (Prokaryotes > Bacteria > Bacilli > Streptococcus)
Derived from the reference map by orthology, which does not show that the pathway is active here.

## Reactions
* 2-Oxo-3-hydroxy-4-phosphobutanoate <=> O-Phospho-4-hydroxy-L-threonine. O-Phospho-4-hydroxy-L-threonine + 2-Oxoglutarate <=> 2-Oxo-3-hydroxy-4-phosphobutanoate + L-Glutamate (R05085, EC 2.6.1.52). Catalysed by phosphoserine aminotransferase: SSUST1_1145.
* O-Phospho-4-hydroxy-L-threonine => 4-Hydroxy-L-threonine. O-Phospho-4-hydroxy-L-threonine + H2O <=> 4-Hydroxy-L-threonine + Orthophosphate (R05086, EC 4.2.3.1). Catalysed by threonine synthase: SSUST1_0278.
* Pyridoxal => Pyridoxal phosphate. ATP + Pyridoxal <=> ADP + Pyridoxal phosphate (R00174, EC 2.7.1.35). Catalysed by pyridoxine kinase: SSUST1_1456, thiD (SSUST1_0316).
* Pyridoxine => Pyridoxine phosphate. ATP + Pyridoxine <=> ADP + Pyridoxine phosphate (R01909, EC 2.7.1.35). Catalysed by pyridoxine kinase: SSUST1_1456, thiD.
* Pyridoxamine => Pyridoxamine phosphate. ATP + Pyridoxamine <=> ADP + Pyridoxamine phosphate (R02493, EC 2.7.1.35). Catalysed by pyridoxine kinase: SSUST1_1456, thiD.

The pathway described above: Vitamin B6 metabolism - Streptococcus suis ST1 (serotype 1)
KEGG pathway srp00750
Class: Metabolism > Metabolism of cofactors and vitamins
